Glycine, serine and threonine metabolism in Ligilactobacillus ruminis S23
Subsystem of Lactobacillus ruminis S23 (Tjmoutinho/Lactobacillus), a genome-scale metabolic model of Ligilactobacillus ruminis S23. It holds 14 reactions and 22 genes.
The model file names no subsystems; reactions are grouped by the subsystem or pathway that their identifiers have in BiGG, VMH, KEGG or MetaCyc, so a group may be only a fragment of its pathway.

reaction | equation | compartment | EC | gene rule | PMID
rxn00165_c: L-serine ammonia-lyase | L-Serine → NH3 + Pyruvate | cytosol | 4.2.1.13, 4.3.1.17, 4.3.1.19 | (1402207_._4_._peg_._1421 or 1402207_._4_._peg_._1572) and 1402207_._4_._peg_._1571 | -
rxn00337_c: ATP:L-aspartate 4-phosphotransferase | ATP + L-Aspartate ⇌ ADP + 4-Phospho-L-aspartate | cytosol | 2.7.2.4 | 1402207_._4_._peg_._2066 or 1402207_._4_._peg_._2146 | -
rxn01643_c: L-Aspartate-4-semialdehyde:NADP+ oxidoreductase (phosphorylating) | NADPH + H+ + 4-Phospho-L-aspartate → NADP + Phosphate + L-Aspartate4-semialdehyde | cytosol | 1.2.1.11 | 1402207_._4_._peg_._314 or 1402207_._4_._peg_._314 | -
rxn01301_c: L-Homoserine:NAD+ oxidoreductase | NAD + L-Homoserine ⇌ NADH + H+ + L-Aspartate4-semialdehyde | cytosol | 1.1.1.3 | 1402207_._4_._peg_._284 or 1402207_._4_._peg_._284 | -
rxn01302_c: L-Homoserine:NADP+ oxidoreductase | NADP + L-Homoserine ⇌ NADPH + H+ + L-Aspartate4-semialdehyde | cytosol | 1.1.1.3 | 1402207_._4_._peg_._284 or 1402207_._4_._peg_._284 | -
rxn01102_c: ATP:(R)-glycerate 3-phosphotransferase | ATP + Glycerate ⇌ ADP + H+ + 3-Phosphoglycerate | cytosol | 2.7.1.31 | (1402207_._4_._peg_._1650 or 1402207_._4_._peg_._672) or 1402207_._4_._peg_._1511 | -
rxn01101_c: 3-Phospho-D-glycerate:NAD+ 2-oxidoreductase | NAD + 3-Phosphoglycerate ⇌ NADH + H+ + 3-Phosphonooxypyruvate | cytosol | 1.1.1.95 | 1402207_._4_._peg_._1413 | -
rxn02914_c: 3-Phosphoserine:2-oxoglutarate aminotransferase | 2-Oxoglutarate + phosphoserine ⇌ L-Glutamate + 3-Phosphonooxypyruvate | cytosol | 2.6.1.52 | 1402207_._4_._peg_._1412 | -
rxn01300_c: ATP:L-homoserine O-phosphotransferase | ATP + L-Homoserine ⇌ ADP + H+ + O-Phospho-L-homoserine | cytosol | 2.7.1.39 | 1402207_._4_._peg_._283 | -
rxn01069_c: O-phospho-L-homoserine phosphate-lyase (adding water;L-threonine-forming) | H2O + O-Phospho-L-homoserine → Phosphate + L-Threonine | cytosol | 4.2.3.1, 4.2.99.2 | 1402207_._4_._peg_._285 or 1402207_._4_._peg_._286 | -
rxn12191_c: rxn12191 | NADP + Choline ⇌ NADPH + H+ + Betaine aldehyde | cytosol | 1.1.1.-, 1.1.1.1 | 1402207_._4_._peg_._1086 or 1402207_._4_._peg_._1355 or 1402207_._4_._peg_._1640 or 1402207_._4_._peg_._1762 or 1402207_._4_._peg_._1801 | -
rxn10770_c: choline dehydrogenase | NAD + Choline ⇌ NADH + H+ + Betaine aldehyde | cytosol | 1.1.1.1 | 1402207_._4_._peg_._1086 or 1402207_._4_._peg_._1355 or 1402207_._4_._peg_._1640 or 1402207_._4_._peg_._1762 or 1402207_._4_._peg_._1801 | -
rxn06600_c: S-aminomethyldihydrolipoylprotein:(6S)-tetrahydrofolate aminomethyltransferase (ammonia-forming) | Tetrahydrofolate + S-Aminomethyldihydrolipoylprotein → NH3 + 5-10-Methylenetetrahydrofolate + Dihydrolipolprotein | cytosol | 2.1.2.10 | 1402207_._4_._peg_._1235 | -
rxn01964_c: L-serine hydro-lyase [adding 1-C-(indol-3-yl)glycerol 3-phosphate; L-tryptophan and glyceraldehyde-3-phosphate-forming] | L-Serine + Indoleglycerol phosphate → H2O + L-Tryptophan + Glyceraldehyde3-phosphate | cytosol | 4.2.1.20 | 1402207_._4_._peg_._1258 | -